Path2Models BMID000000142326: Caprolactam degradation
Organism: Natronococcus occultus SP4
1 reaction and 3 genes.
The model assigns no subsystems; reactions are grouped by the KEGG pathway of their KEGG reaction, so a group may be only a fragment of its pathway. Arrows are two-way because the pipeline did not curate directions.

reaction | equation | compartment | EC | gene rule | PMID
MNXR60328_i: (S)-3-hydroxyacyl-CoA:NAD+ oxidoreductase | H(+) + NADH(2-) + 3-oxoadipyl-CoA(5-) <-> 3-hydroxyadipyl-CoA + NAD(+) | intracellular | 1.1.1.157, 1.1.1.35 | NATOC_RS03640 or NATOC_RS04690 or NATOC_RS14015 | -

Genes: NATOC_RS03640, NATOC_RS04690, NATOC_RS14015